I49 (AGStecher/OMM12-Resource): glycolysis I (from glucose 6-phosphate)
Organism: Limosilactobacillus reuteri
40 reactions and 12 genes.

1. 2-phospho-D-glycerate hydro-lyase (phosphoenolpyruvate-forming), EC 4.2.1.11
   2-Phospho-D-glycerate ⇌ H2O + Phosphoenolpyruvate  (cytosol)
   Genes: QQR15214_1

2. ATP:pyruvate 2-O-phosphotransferase, EC 2.7.1.40
   H+ + ADP + Phosphoenolpyruvate → Pyruvate + ATP  (cytosol)
   Genes: QQR14867_1

3. ATP:pyruvate,water phosphotransferase, EC 2.7.9.2
   H2O + Pyruvate + ATP → Phosphate + 3 H+ + AMP + Phosphoenolpyruvate  (cytosol)
   Genes: QQR15369_1

4. GTP:pyruvate 2-O-phosphotransferase, EC 2.7.1.40
   H+ + Phosphoenolpyruvate + GDP → Pyruvate + GTP  (cytosol)
   Genes: QQR14867_1

5. CTP:pyruvate 2-O-phosphotransferase, EC 2.7.1.40
   H+ + Phosphoenolpyruvate + CDP → Pyruvate + CTP  (cytosol)
   Genes: QQR14867_1

6. CTP:D-fructose-6-phosphate 1-phosphotransferase, EC 2.7.1.11
   CTP + D-fructose-6-phosphate → H+ + CDP + D-fructose-1,6-bisphosphate  (cytosol)

7. D-fructose-1,6-bisphosphate D-glyceraldehyde-3-phosphate-lyase (glycerone-phosphate-forming), EC 4.1.2.13, 4.1.2.7
   D-fructose-1,6-bisphosphate ⇌ Glycerone-phosphate + Glyceraldehyde3-phosphate  (cytosol)
   Genes: QQR15366_1

8. D-glyceraldehyde-3-phosphate aldose-ketose-isomerase, EC 5.3.1.1
   Glyceraldehyde3-phosphate ⇌ Glycerone-phosphate  (cytosol)
   Genes: QQR15215_1 or QQR15367_1 or QQR15432_1

9. Sedoheptulose 1,7-bisphosphate D-glyceraldehyde-3-phosphate-lyase, EC 4.1.2.13, 4.1.2.7
   Sedoheptulose 1,7-bisphosphate ⇌ Glycerone-phosphate + D-Erythrose4-phosphate  (cytosol)
   Genes: QQR15366_1

10. D-Fructose 1-phosphate D-glyceraldehyde-3-phosphate-lyase, EC 4.1.2.13, 4.1.2.7
   D-fructose-1-phosphate ⇌ Glycerone-phosphate + D-Glyceraldehyde  (cytosol)
   Genes: QQR15366_1

11. beta-D-fructose-1,6-bisphosphate D-glyceraldehyde-3-phosphate-lyase (glycerone-phosphate-forming), EC 4.1.2.13, 4.1.2.7
   1,6-di-O-phosphonato-beta-D-fructofuranose ⇌ Glycerone-phosphate + Glyceraldehyde3-phosphate  (cytosol)
   Genes: QQR15366_1

12. D-Glyceraldehyde-3-phosphate:NAD+ oxidoreductase(phosphorylating), EC 1.2.1.12
   Phosphate + NAD + Glyceraldehyde3-phosphate ⇌ H+ + NADH + 1,3-Bisphospho-D-glycerate  (cytosol)
   Genes: QQR15217_1

13. ATP:3-phospho-D-glycerate 1-phosphotransferase, EC 2.7.2.3
   ATP + 3-Phosphoglycerate ⇌ ADP + 1,3-Bisphospho-D-glycerate  (cytosol)
   Genes: QQR15216_1

14. CTP:Sedoheptulose 7-phosphate 1-phosphotransferase, EC 2.7.1.11
   CTP + Sedoheptulose7-phosphate → H+ + CDP + Sedoheptulose 1,7-bisphosphate  (cytosol)

15. CTP:D-Tagatose 6-phosphate 1-phosphotransferase, EC 2.7.1.11
   CTP + D-Tagatose 6-phosphate → H+ + CDP + D-Tagatose 1,6-biphosphate  (cytosol)

16. CTP:D-fructose-6-phosphate 1-phosphotransferase, EC 2.7.1.11
   CTP + 6-O-phosphonato-beta-D-fructofuranose → H+ + CDP + 1,6-di-O-phosphonato-beta-D-fructofuranose  (cytosol)

17. UTP:pyruvate 2-O-phosphotransferase, EC 2.7.1.40
   H+ + UDP + Phosphoenolpyruvate → Pyruvate + UTP  (cytosol)
   Genes: QQR14867_1

18. UTP:D-fructose-6-phosphate 1-phosphotransferase, EC 2.7.1.11
   UTP + D-fructose-6-phosphate → H+ + UDP + D-fructose-1,6-bisphosphate  (cytosol)

19. UTP:Sedoheptulose 7-phosphate 1-phosphotransferase, EC 2.7.1.11
   UTP + Sedoheptulose7-phosphate → H+ + UDP + Sedoheptulose 1,7-bisphosphate  (cytosol)

20. UTP:D-Tagatose 6-phosphate 1-phosphotransferase, EC 2.7.1.11
   UTP + D-Tagatose 6-phosphate → H+ + UDP + D-Tagatose 1,6-biphosphate  (cytosol)

21. UTP:D-fructose-6-phosphate 1-phosphotransferase, EC 2.7.1.11
   UTP + 6-O-phosphonato-beta-D-fructofuranose → H+ + UDP + 1,6-di-O-phosphonato-beta-D-fructofuranose  (cytosol)

22. ITP:pyruvate 2-O-phosphotransferase, EC 2.7.1.40
   H+ + Phosphoenolpyruvate + IDP → Pyruvate + ITP  (cytosol)
   Genes: QQR14867_1

23. ITP:D-fructose-6-phosphate 1-phosphotransferase, EC 2.7.1.11
   ITP + D-fructose-6-phosphate → H+ + IDP + D-fructose-1,6-bisphosphate  (cytosol)

24. ITP:Sedoheptulose 7-phosphate 1-phosphotransferase, EC 2.7.1.11
   ITP + Sedoheptulose7-phosphate → H+ + IDP + Sedoheptulose 1,7-bisphosphate  (cytosol)

25. ITP:D-Tagatose 6-phosphate 1-phosphotransferase, EC 2.7.1.11
   ITP + D-Tagatose 6-phosphate → H+ + IDP + D-Tagatose 1,6-biphosphate  (cytosol)

26. ITP:D-fructose-6-phosphate 1-phosphotransferase, EC 2.7.1.11
   ITP + 6-O-phosphonato-beta-D-fructofuranose → H+ + IDP + 1,6-di-O-phosphonato-beta-D-fructofuranose  (cytosol)

27. dATP:pyruvate 2-O-phosphotransferase, EC 2.7.1.40
   H+ + Phosphoenolpyruvate + dADP → Pyruvate + dATP  (cytosol)
   Genes: QQR14867_1

28. dGTP:pyruvate 2-O-phosphotransferase, EC 2.7.1.40
   H+ + Phosphoenolpyruvate + dGDP → Pyruvate + dGTP  (cytosol)
   Genes: QQR14867_1

29. NTP:pyruvate O2-phosphotransferase, EC 2.7.1.40
   H+ + Phosphoenolpyruvate + NDP → Pyruvate + NTP  (cytosol)
   Genes: QQR14867_1

30. D-glucose-6-phosphate aldose-ketose-isomerase, EC 5.3.1.9
   D-glucose-6-phosphate ⇌ D-fructose-6-phosphate  (cytosol)
   Genes: QQR15183_1

31. ATP:D-fructose-6-phosphate 1-phosphotransferase, EC 2.7.1.11
   ATP + D-fructose-6-phosphate → H+ + ADP + D-fructose-1,6-bisphosphate  (cytosol)

32. beta-D-Glucose 6-phosphate ketol-isomerase, EC 5.3.1.9
   beta-D-Glucose 6-phosphate ⇌ D-fructose-6-phosphate  (cytosol)
   Genes: QQR15183_1

33. 2,3-bisphospho-D-glycerate 2-phosphohydrolase, EC 5.4.2.11, 3.1.3.13
   H2O + DPG → Phosphate + 2 H+ + 3-Phosphoglycerate  (cytosol)
   Genes: QQR15315_1 or QQR15446_1

34. 2-Phospho-D-glycerate 2,3-phosphomutase, EC 5.4.2.11, 3.1.3.13
   2-Phospho-D-glycerate ⇌ 3-Phosphoglycerate  (cytosol)
   Genes: QQR15315_1 or QQR15446_1

35. ATP:Sedoheptulose 7-phosphate 1-phosphotransferase, EC 2.7.1.11
   ATP + Sedoheptulose7-phosphate → H+ + ADP + Sedoheptulose 1,7-bisphosphate  (cytosol)

36. alpha-D-Glucose 6-phosphate ketol-isomerase, EC 5.3.1.9
   D-glucose-6-phosphate ⇌ beta-D-Glucose 6-phosphate  (cytosol)
   Genes: QQR15183_1

37. ATP:D-tagatose-6-phosphate 1-phosphotransferase, EC 2.7.1.11
   ATP + D-Tagatose 6-phosphate → H+ + ADP + D-Tagatose 1,6-biphosphate  (cytosol)

38. 3-Phospho-D-erythronate hydro-lyase, EC 4.2.1.11
   3-Phospho-D-erythronate ⇌ H2O + Phosphoenol-4-deoxy-3-tetrulosonate  (cytosol)
   Genes: QQR15214_1

39. alpha-D-Glucose 6-phosphate ketol-isomerase, EC 5.3.1.9
   6-O-phosphonato-alpha-D-glucopyranose ⇌ 6-O-phosphonato-beta-D-fructofuranose  (cytosol)
   Genes: QQR15183_1

40. ATP:D-fructose-6-phosphate 1-phosphotransferase, EC 2.7.1.11
   ATP + 6-O-phosphonato-beta-D-fructofuranose → H+ + ADP + 1,6-di-O-phosphonato-beta-D-fructofuranose  (cytosol)